A KEGG organism pathway
Organism: Clostridium felsineum DSM 793 (Prokaryotes > Bacteria > Clostridia > Clostridium)
Projected from a reference pathway through KEGG orthologs, so not all of it need apply to this organism.

[Reactions]
L-Tyrosine => L-Tyrosyl-tRNA(Tyr). ATP + L-Tyrosine + tRNA(Tyr) <=> AMP + Diphosphate + L-Tyrosyl-tRNA(Tyr) (R02918, EC 6.1.1.1). Catalysed by tyrosyl-tRNA synthetase: tyrS (CLAUR_017840).
L-Alanine => L-Alanyl-tRNA. ATP + L-Alanine + tRNA(Ala) <=> AMP + Diphosphate + L-Alanyl-tRNA (R03038, EC 6.1.1.7). Catalysed by alanyl-tRNA synthetase: alaS (CLAUR_008450), CLAUR_014450.
L-Arginine => L-Arginyl-tRNA(Arg). ATP + L-Arginine + tRNA(Arg) <=> AMP + Diphosphate + L-Arginyl-tRNA(Arg) (R03646, EC 6.1.1.19). Catalysed by arginyl-tRNA synthetase: argS (CLAUR_013110).
L-Aspartate => L-Aspartyl-tRNA(Asn). ATP + L-Aspartate + tRNA(Asn) <=> AMP + Diphosphate + L-Aspartyl-tRNA(Asn) (R03647, EC 6.1.1.23). Catalysed by nondiscriminating aspartyl-tRNA synthetase: aspS2_1 (CLAUR_019590), aspS2_2 (CLAUR_030410).
L-Asparagine => L-Asparaginyl-tRNA(Asn). ATP + L-Asparagine + tRNA(Asn) <=> AMP + Diphosphate + L-Asparaginyl-tRNA(Asn) (R03648, EC 6.1.1.22). Catalysed by asparaginyl-tRNA synthetase: asnS (CLAUR_033500).
L-Asparaginyl-tRNA(Asn) => L-Aspartyl-tRNA(Asn). L-Asparaginyl-tRNA(Asn) + L-Glutamate + Orthophosphate + ADP <=> L-Aspartyl-tRNA(Asn) + L-Glutamine + ATP + H2O (R04212, EC 6.3.5.6). Catalysed by aspartyl-tRNA(Asn)/glutamyl-tRNA(Gln) amidotransferase subunit A: gatA_1 (CLAUR_019570), gatA_2 (CLAUR_041450); aspartyl-tRNA(Asn)/glutamyl-tRNA(Gln) amidotransferase subunit B: gatB_1 (CLAUR_019560), gatB_2 (CLAUR_041460); aspartyl-tRNA(Asn)/glutamyl-tRNA(Gln) amidotransferase subunit C: GATC (CLAUR_019580), gatC (CLAUR_041440).
L-Cysteine => L-Cysteinyl-tRNA(Cys). ATP + L-Cysteine + tRNA(Cys) <=> AMP + Diphosphate + L-Cysteinyl-tRNA(Cys) (R03650, EC 6.1.1.16). Catalysed by cysteinyl-tRNA synthetase: cysS (CLAUR_034750).
Glutaminyl-tRNA => L-Glutamyl-tRNA(Gln). Glutaminyl-tRNA + L-Glutamate + Orthophosphate + ADP <=> L-Glutamyl-tRNA(Gln) + L-Glutamine + ATP + H2O (R03905, EC 6.3.5.7). Catalysed by aspartyl-tRNA(Asn)/glutamyl-tRNA(Gln) amidotransferase subunit A: gatA_1, gatA_2; aspartyl-tRNA(Asn)/glutamyl-tRNA(Gln) amidotransferase subunit B: gatB_1, gatB_2; aspartyl-tRNA(Asn)/glutamyl-tRNA(Gln) amidotransferase subunit C: GATC, gatC.
Glycine => Glycyl-tRNA(Gly). ATP + Glycine + tRNA(Gly) <=> AMP + Diphosphate + Glycyl-tRNA(Gly) (R03654, EC 6.1.1.14). Catalysed by glycyl-tRNA synthetase: glyQS (CLAUR_034510).
L-Histidine => L-Histidyl-tRNA(His). ATP + L-Histidine + tRNA(His) <=> AMP + Diphosphate + L-Histidyl-tRNA(His) (R03655, EC 6.1.1.21). Catalysed by histidyl-tRNA synthetase: hisS (CLAUR_040530).
L-Isoleucine => L-Isoleucyl-tRNA(Ile). ATP + L-Isoleucine + tRNA(Ile) <=> AMP + Diphosphate + L-Isoleucyl-tRNA(Ile) (R03656, EC 6.1.1.5). Catalysed by isoleucyl-tRNA synthetase: mupA (CLAUR_036500).
L-Leucine => L-Leucyl-tRNA. ATP + L-Leucine + tRNA(Leu) <=> AMP + Diphosphate + L-Leucyl-tRNA (R03657, EC 6.1.1.4). Catalysed by leucyl-tRNA synthetase: leuS (CLAUR_017740).
L-Lysine => L-Lysyl-tRNA. ATP + L-Lysine + tRNA(Lys) <=> AMP + Diphosphate + L-Lysyl-tRNA (R03658, EC 6.1.1.6). Catalysed by lysyl-tRNA synthetase, class II: lysS (CLAUR_034490).
L-Methionine => L-Methionyl-tRNA. ATP + L-Methionine + tRNA(Met) <=> AMP + Diphosphate + L-Methionyl-tRNA (R03659, EC 6.1.1.10). Catalysed by methionyl-tRNA synthetase: CLAUR_016610, metG (CLAUR_019710).
L-Methionyl-tRNA + 10-Formyltetrahydrofolate <=> Tetrahydrofolate + N-Formylmethionyl-tRNA (R03940, EC 2.1.2.9). Catalysed by methionyl-tRNA formyltransferase: fmt (CLAUR_008010).
L-Phenylalanine => L-Phenylalanyl-tRNA(Phe). ATP + L-Phenylalanine + tRNA(Phe) <=> AMP + Diphosphate + L-Phenylalanyl-tRNA(Phe) (R03660, EC 6.1.1.20). Catalysed by phenylalanyl-tRNA synthetase alpha chain: pheS (CLAUR_001050); phenylalanyl-tRNA synthetase beta chain: pheT (CLAUR_001060).
L-Proline => L-Prolyl-tRNA(Pro). ATP + L-Proline + tRNA(Pro) <=> AMP + Diphosphate + L-Prolyl-tRNA(Pro) (R03661, EC 6.1.1.15). Catalysed by prolyl-tRNA synthetase: proS (CLAUR_034740).
L-Serine => L-Seryl-tRNA(Ser). ATP + L-Serine + tRNA(Ser) <=> AMP + Diphosphate + L-Seryl-tRNA(Ser) (R03662, EC 6.1.1.11). Catalysed by seryl-tRNA synthetase: serS_1 (CLAUR_027830), serS_2 (CLAUR_027870).
L-Threonine => L-Threonyl-tRNA(Thr). ATP + L-Threonine + tRNA(Thr) <=> AMP + Diphosphate + L-Threonyl-tRNA(Thr) (R03663, EC 6.1.1.3). Catalysed by threonyl-tRNA synthetase: thrZ (CLAUR_000990).
L-Tryptophan => L-Tryptophanyl-tRNA(Trp). ATP + L-Tryptophan + tRNA(Trp) <=> AMP + Diphosphate + L-Tryptophanyl-tRNA(Trp) (R03664, EC 6.1.1.2). Catalysed by tryptophanyl-tRNA synthetase: trpS (CLAUR_017950).
L-Valine => L-Valyl-tRNA(Val). ATP + L-Valine + tRNA(Val) <=> AMP + Diphosphate + L-Valyl-tRNA(Val) (R03665, EC 6.1.1.9). Catalysed by valyl-tRNA synthetase: valS (CLAUR_000500).
L-Aspartate => L-Aspartyl-tRNA(Asp). tRNA(Asp) + L-Aspartate + ATP <=> L-Aspartyl-tRNA(Asp) + Diphosphate + AMP (R05577, EC 6.1.1.12, 6.1.1.23). Catalysed by aspartyl-tRNA synthetase: aspS (CLAUR_002140); nondiscriminating aspartyl-tRNA synthetase: aspS2_1, aspS2_2.
L-Glutamate => L-Glutamyl-tRNA(Glu). tRNA(Glu) + L-Glutamate + ATP <=> L-Glutamyl-tRNA(Glu) + Diphosphate + AMP (R05578, EC 6.1.1.17). Catalysed by glutamyl-tRNA synthetase: gltX (CLAUR_013660).
L-Serine => L-Seryl-tRNA(Sec). ATP + L-Serine + tRNA(Sec) <=> AMP + Diphosphate + L-Seryl-tRNA(Sec) (R08218, EC 6.1.1.11). Catalysed by seryl-tRNA synthetase: serS_1, serS_2.

[Other genes on the map]
CLAUR_025130: tRNA-Ala [K14218]
CLAUR_027970: tRNA-Ala [K14218]
CLAUR_034540: tRNA-Ala [K14218]
CLAUR_027640: tRNA-Arg [K14219]
CLAUR_027780: tRNA-Arg [K14219]
CLAUR_041540: tRNA-Arg [K14219]
CLAUR_041600: tRNA-Arg [K14219]
CLAUR_041680: tRNA-Arg [K14219]
CLAUR_041730: tRNA-Arg [K14219]
CLAUR_013900: tRNA-Asn [K14220]
CLAUR_034500: tRNA-Asn [K14220]
CLAUR_034570: tRNA-Asn [K14220]
CLAUR_000890: tRNA-Asp [K14221]
CLAUR_030070: tRNA-Asp [K14221]
CLAUR_030110: tRNA-Asp [K14221]
CLAUR_030150: tRNA-Asp [K14221]
CLAUR_000920: tRNA-Cys [K14222]
CLAUR_024290: tRNA-Cys [K14222]
CLAUR_017730: tRNA-Gln [K14223]
CLAUR_041560: tRNA-Gln [K14223]
CLAUR_041640: tRNA-Gln [K14223]
CLAUR_012890: tRNA-Glu [K14224]
CLAUR_030050: tRNA-Glu [K14224]
CLAUR_030090: tRNA-Glu [K14224]
CLAUR_030130: tRNA-Glu [K14224]
CLAUR_000910: tRNA-Gly [K14225]
CLAUR_035130: tRNA-Gly [K14225]
CLAUR_041530: tRNA-Gly [K14225]
CLAUR_041590: tRNA-Gly [K14225]
CLAUR_041610: tRNA-Gly [K14225]
CLAUR_041670: tRNA-Gly [K14225]
CLAUR_041690: tRNA-Gly [K14225]
CLAUR_041720: tRNA-Gly [K14225]
CLAUR_041550: tRNA-His [K14226]
CLAUR_041630: tRNA-His [K14226]
CLAUR_013930: tRNA-Ile [K14227]
CLAUR_025120: tRNA-Ile [K14227]
CLAUR_011970: tRNA-Leu [K14228]
CLAUR_017310: tRNA-Leu [K14228]
CLAUR_034350: tRNA-Leu [K14228]
CLAUR_034370: tRNA-Leu [K14228]
CLAUR_041580: tRNA-Leu [K14228]
CLAUR_041660: tRNA-Leu [K14228]
CLAUR_043450: tRNA-Leu [K14228]
CLAUR_024480: tRNA-Lys [K14229]
CLAUR_026530: tRNA-Lys [K14229]
CLAUR_041570: tRNA-Lys [K14229]
CLAUR_041620: tRNA-Lys [K14229]
CLAUR_041650: tRNA-Lys [K14229]
CLAUR_041700: tRNA-Lys [K14229]
CLAUR_027980: tRNA-Met [K14230]
CLAUR_034360: tRNA-Met [K14230]
CLAUR_034380: tRNA-Met [K14230]
CLAUR_034390: tRNA-Met [K14230]
CLAUR_034400: tRNA-Met [K14230]
CLAUR_034530: tRNA-Met [K14230]
CLAUR_000900: tRNA-Phe [K14231]
CLAUR_024300: tRNA-Phe [K14231]
CLAUR_025090: tRNA-Phe [K14231]
CLAUR_034130: tRNA-Pro [K14232]
CLAUR_041520: tRNA-Pro [K14232]
CLAUR_041710: tRNA-Pro [K14232]
CLAUR_026860: tRNA-Ser [K14233]
CLAUR_026870: tRNA-Ser [K14233]
CLAUR_027790: tRNA-Ser [K14233]
CLAUR_027800: tRNA-Ser [K14233]
CLAUR_028350: tRNA-Thr [K14234]
CLAUR_030080: tRNA-Thr [K14234]
CLAUR_030120: tRNA-Thr [K14234]
CLAUR_030160: tRNA-Thr [K14234]
CLAUR_035140: tRNA-Thr [K14234]
CLAUR_038210: tRNA-Thr [K14234]
CLAUR_039100: tRNA-Trp [K14235]
CLAUR_038190: tRNA-Tyr [K14236]
CLAUR_038220: tRNA-Tyr [K14236]
CLAUR_000880: tRNA-Val [K14237]
CLAUR_030060: tRNA-Val [K14237]
CLAUR_030100: tRNA-Val [K14237]
CLAUR_030140: tRNA-Val [K14237]
CLAUR_038200: tRNA-Val [K14237]

The pathway described above: Aminoacyl-tRNA biosynthesis - Clostridium felsineum DSM 793
KEGG pathway caun00970
Class: Genetic Information Processing > Translation
